# Cardiolipin Biosynthesis CL(18:2(9Z,12Z)/16:0/18:4(6Z,9Z,12Z,15Z)/18:2(9Z,12Z)) (PW300195)

Organism: Mus musculus
Category: Metabolic
Propagated by homology from PW218607

## Summary
Cardiolipin (CL) is an important component of the inner mitochondrial membrane where it constitutes about 20% of the total lipid composition. It is essential for the optimal function of numerous enzymes that are involved in mitochondrial energy metabolism (Wikipedia). Cardiolipin biosynthesis occurs mainly in the mitochondria, but there also exists an alternative synthesis route for CDP-diacylglycerol that takes place in the endoplasmic reticulum. This second route may supplement this pathway. All membrane-localized enzymes are coloured dark green in the image. First, dihydroxyacetone phosphate (or glycerone phosphate) from glycolysis is used by the cytosolic enzyme glycerol-3-phosphate dehydrogenase [NAD(+)] to synthesize sn-glycerol 3-phosphate. Second, the mitochondrial outer membrane enzyme glycerol-3-phosphate acyltransferase esterifies an acyl-group to the sn-1 position of sn-glycerol 3-phosphate to form 1-acyl-sn-glycerol 3-phosphate (lysophosphatidic acid or LPA). Third, the enzyme 1-acyl-sn-glycerol-3-phosphate acyltransferase converts LPA into phosphatidic acid (PA or 1,2-diacyl-sn-glycerol 3-phosphate) by esterifying an acyl-group to the sn-2 position of the glycerol backbone. PA is then transferred to the inner mitochondrial membrane to continue cardiolipin synthesis. Fourth, magnesium-dependent phosphatidate cytidylyltransferase catalyzes the conversion of PA into CDP-diacylglycerol. Fifth, CDP-diacylglycerol--glycerol-3-phosphate 3-phosphatidyltransferase synthesizes phosphatidylglycerophosphate (PGP). Sixth, phosphatidylglycerophosphatase and protein-tyrosine phosphatase dephosphorylates PGP to form phosphatidylglycerol (PG). Last, cardiolipin synthase catalyzes the synthesis of cardiolipin by transferring a phosphatidyl group from a second CDP-diacylglycerol to PG. It requires a divalent metal cation cofactor.

## Reactions among these elements
1. Cytidine triphosphate + PA(18:2(9Z,12Z)/16:0) => Pyrophosphate + CDP-DG(18:2(9Z,12Z)/16:0); catalyst: Phosphatidate cytidylyltransferase 2 (Cds2)
2. Dihydroxyacetone phosphate + NADH => Glycerol 3-phosphate + NAD; catalyst: Glycerol-3-phosphate dehydrogenase [NAD(+)], cytoplasmic (Gpd1)
3. CDP-DG(18:2(9Z,12Z)/16:0) + Glycerol 3-phosphate => PGP(18:2(9Z,12Z)/16:0) + Cytidine monophosphate; catalyst: CDP-diacylglycerol--glycerol-3-phosphate 3-phosphatidyltransferase, mitochondrial (Pgs1)
4. Linoleoyl-CoA + Glycerol 3-phosphate => Coenzyme A + LysoPA(18:2(9Z,12Z)/0:0); catalyst: Glycerol-3-phosphate acyltransferase (Gpam), glycerol-3-phosphate acyltransferase

## Proteins
Glycerol-3-phosphate dehydrogenase [NAD(+)], cytoplasmic (Gpd1, P13707); Glycerol-3-phosphate dehydrogenase [NAD(+)], cytoplasmic (Gpd1, Q5DTS5); 1-Acyl-sn-glycerol-3-phosphate acyltransferase epsilon (Agpat5, Q9D1E8); 1-acyl-sn-glycerol-3-phosphate acyltransferase epsilon (Agpat5, Q8CGN6); Phosphatidate cytidylyltransferase 2 (Cds2, Q99L43); Phosphatidate cytidylyltransferase 2 (Cds2, Q6NSU1); CDP-diacylglycerol--glycerol-3-phosphate 3-phosphatidyltransferase, mitochondrial (Pgs1, Q8BHF7); CDP-diacylglycerol--glycerol-3-phosphate 3-phosphatidyltransferase, mitochondrial (Pgs1, Q8R4R7); Phosphatidylglycerophosphatase and protein-tyrosine phosphatase 1 (Ptpmt1, Q66GT5); Phosphatidylglycerophosphatase and protein-tyrosine phosphatase 1 (Ptpmt1, Q9D622); Glycerol-3-phosphate acyltransferase; Cardiolipin synthase

## Genes in the diagram
Gpam, Crls1

## Metabolites
CDP-DG(18:2(9Z,12Z)/16:0); Coenzyme A; Cytidine monophosphate; Cytidine triphosphate; Dihydroxyacetone phosphate; Glycerol 3-phosphate; Hydrogen Ion; Linoleoyl-CoA; LysoPA(18:2(9Z,12Z)/0:0); NAD; NADH; PA(18:2(9Z,12Z)/16:0); PG(16:0/16:0); PGP(18:2(9Z,12Z)/16:0); Phosphate; Pyrophosphate; Water